Cardiolipin Biosynthesis CL(a-13:0/i-14:0/21:0/21:0) (SMP0388443)

Organism: Homo sapiens
Category: Metabolite Pathway / Metabolic

Description
Cardiolipin (CL) is an important component of the inner mitochondrial membrane where it constitutes about 20% of the total lipid composition. It is essential for the optimal function of numerous enzymes that are involved in mitochondrial energy metabolism (Wikipedia). Cardiolipin biosynthesis occurs mainly in the mitochondria, but there also exists an alternative synthesis route for CDP-diacylglycerol that takes place in the endoplasmic reticulum. This second route may supplement this pathway. All membrane-localized enzymes are coloured dark green in the image. First, dihydroxyacetone phosphate (or glycerone phosphate) from glycolysis is used by the cytosolic enzyme glycerol-3-phosphate dehydrogenase [NAD(+)] to synthesize sn-glycerol 3-phosphate. Second, the mitochondrial outer membrane enzyme glycerol-3-phosphate acyltransferase esterifies an acyl-group to the sn-1 position of sn-glycerol 3-phosphate to form 1-acyl-sn-glycerol 3-phosphate (lysophosphatidic acid or LPA). Third, the enzyme 1-acyl-sn-glycerol-3-phosphate acyltransferase converts LPA into phosphatidic acid (PA or 1,2-diacyl-sn-glycerol 3-phosphate) by esterifying an acyl-group to the sn-2 position of the glycerol backbone. PA is then transferred to the inner mitochondrial membrane to continue cardiolipin synthesis. Fourth, magnesium-dependent phosphatidate cytidylyltransferase catalyzes the conversion of PA into CDP-diacylglycerol. Fifth, CDP-diacylglycerol--glycerol-3-phosphate 3-phosphatidyltransferase synthesizes phosphatidylglycerophosphate (PGP). Sixth, phosphatidylglycerophosphatase and protein-tyrosine phosphatase dephosphorylates PGP to form phosphatidylglycerol (PG). Last, cardiolipin synthase catalyzes the synthesis of cardiolipin by transferring a phosphatidyl group from a second CDP-diacylglycerol to PG. It requires a divalent metal cation cofactor.

Proteins
Glycerol-3-phosphate dehydrogenase [NAD(+)], cytoplasmic (GPD1, P21695); 1-Acyl-sn-glycerol-3-phosphate acyltransferase epsilon (AGPAT5, Q9NUQ2); Phosphatidate cytidylyltransferase 2 (CDS2, O95674); CDP-diacylglycerol--glycerol-3-phosphate 3-phosphatidyltransferase, mitochondrial (PGS1, Q32NB8); Phosphatidylglycerophosphatase and protein-tyrosine phosphatase 1 (PTPMT1, Q8WUK0); Cardiolipin synthase (CRLS1, Q9UJA2); Glycerol-3-phosphate acyltransferase

Genes in the diagram
GPAM

Metabolites
Anteisotridecanoyl-CoA; CDP-DG(a-13:0/i-14:0); Coenzyme A; Cytidine monophosphate; Cytidine triphosphate; Dihydroxyacetone phosphate; Glycerol 3-phosphate; Hydrogen Ion; Isotetradecanoyl-CoA; LysoPA(a-13:0/0:0); NAD; NADH; PA(a-13:0/i-14:0); PG(16:0/16:0); PGP(a-13:0/i-14:0); Phosphate; Pyrophosphate; Water

Reactions among these elements
1. Dihydroxyacetone phosphate + NADH => Glycerol 3-phosphate + NAD; enzyme: Glycerol-3-phosphate dehydrogenase [NAD(+)], cytoplasmic (GPD1)
2. Anteisotridecanoyl-CoA + Glycerol 3-phosphate => Coenzyme A + LysoPA(a-13:0/0:0); enzyme: Glycerol-3-phosphate acyltransferase (GPAM)
3. LysoPA(a-13:0/0:0) + Isotetradecanoyl-CoA => PA(a-13:0/i-14:0) + Coenzyme A; enzyme: 1-Acyl-sn-glycerol-3-phosphate acyltransferase epsilon (AGPAT5)
4. Cytidine triphosphate + PA(a-13:0/i-14:0) => Pyrophosphate + CDP-DG(a-13:0/i-14:0); enzyme: Phosphatidate cytidylyltransferase 2 (CDS2)
5. CDP-DG(a-13:0/i-14:0) + Glycerol 3-phosphate => PGP(a-13:0/i-14:0) + Cytidine monophosphate; enzyme: CDP-diacylglycerol--glycerol-3-phosphate 3-phosphatidyltransferase, mitochondrial (PGS1)

References
PMID 16678169, PMID 21173190, PMID 22409430, PMID 18238778, PMID 16460752, PMID 24549054, PMID 7772607, PMID 14702039, PMID 17974005